Path2Models BMID000000142620: Carbon fixation pathways in prokaryotes
Organism: Listeria monocytogenes J0161
21 reactions and 32 genes.
The model assigns no subsystems; reactions are grouped by the KEGG pathway of their KEGG reaction, so a group may be only a fragment of its pathway. Arrows are two-way because the pipeline did not curate directions.

1. isocitrate hydro-lyase (cis-aconitate-forming), EC 4.2.1.3
   H2O + cis-aconitate(3-) <=> isocitrate(3-)  (intracellular)
   Genes: LMOG_00046

2. Isocitrate:NADP+ oxidoreductase (decarboxylating), EC 1.1.1.42
   CO(2) + 2-oxoglutarate + NADPH <=> NADP(+) + isocitrate(3-)  (intracellular)
   Genes: LMOG_00129

3. 3-oxopropanoate:NADP+ oxidoreductase (CoA-malonylating), EC 1.2.1.-, 1.2.1.18, 1.2.1.75
   H(+) + malonyl-CoA(5-) + NADPH <=> CoA + 3-oxopropanoate + NADP(+)  (intracellular)
   Genes: LMOG_02698

4. 5,10-methylenetetrahydrofolate:NADP+ oxidoreductase, EC 1.5.1.5
   (6R)-5,10-methylenetetrahydrofolate + NADP(+) <=> (6R)-5,10-methenyltetrahydrofolate + NADPH  (intracellular)
   Genes: LMOG_00347

5. 5,10-Methenyltetrahydrofolate 5-hydrolase (decyclizing), EC 3.5.4.9, 6.3.4.3
   H2O + (6R)-5,10-methenyltetrahydrofolate <=> H(+) + 10-formyltetrahydrofolate(2-)  (intracellular)
   Genes: LMOG_00347

6. Formate:tetrahydrofolate ligase (ADP-forming), EC 3.5.4.9, 6.3.4.3
   ATP + formate + (6S)-5,6,7,8-tetrahydrofolate <=> 10-formyltetrahydrofolate(2-) + ADP + phosphate  (intracellular)
   Genes: LMOG_01365 or LMOG_02758 or LMOG_02759

7. formate:NADP+ oxidoreductase, EC 1.2.1.2, 1.2.1.43
   formate + NADP(+) <=> CO(2) + NADPH  (intracellular)
   Genes: LMOG_02998

8. pyruvate:ferredoxin 2-oxidoreductase (CoA-acetylating), EC 1.2.7.-, 1.2.7.1
   H(+) + CO(2) + reduced ferredoxin + acetyl-CoA(4-) <=> CoA + oxidized ferredoxin + pyruvate  (intracellular)
   Genes: LMOG_00295 or LMOG_00336 or LMOG_00665 or LMOG_00666 or LMOG_00667 or LMOG_00668 or LMOG_01324 or LMOG_00909

9. 2-oxoglutarate:ferredoxin oxidoreductase (decarboxylating), EC 1.2.7.3
   2 H(+) + CO(2) + 2 reduced ferredoxin + succinyl-CoA(5-) <=> CoA + 2 oxidized ferredoxin + 2-oxoglutarate  (intracellular)
   Genes: LMOG_00336 or LMOG_00665

10. Pyruvate:carbon-dioxide ligase (ADP-forming), EC 6.4.1.1
   pyruvate + ATP + bicarbonate <=> H(+) + oxaloacetate + ADP + phosphate  (intracellular)
   Genes: LMOG_03296

11. acetyl-CoA:oxaloacetate C-acetyltransferase [(pro-S)-carboxymethyl-forming, ADP-phosphorylating], EC 2.3.3.8, 4.1.3.6
   CoA + citrate + ATP <=> acetyl-CoA(4-) + oxaloacetate + ADP + phosphate  (intracellular)
   Genes: LMOG_00128

12. Acetate:CoA ligase (AMP-forming), EC 6.2.1.1
   diphosphate(3-) + AMP + acetyl-CoA(4-) <=> CoA + acetate + ATP  (intracellular)
   Genes: LMOG_01777

13. ATP:acetate phosphotransferase, EC 2.7.2.1, 2.7.2.15
   acetyl phosphate(2-) + ADP <=> acetate + ATP  (intracellular)
   Genes: LMOG_00113 or LMOG_00561

14. Acetyl-CoA:acetyl-CoA C-acetyltransferase, EC 2.3.1.16, 2.3.1.9
   CoA + acetoacetyl-CoA(4-) <=> 2 acetyl-CoA(4-)  (intracellular)
   Genes: LMOG_00287

15. acetyl-CoA:phosphate acetyltransferase, EC 2.3.1.8
   CoA + acetyl phosphate(2-) <=> acetyl-CoA(4-) + phosphate  (intracellular)
   Genes: LMOG_01118

16. Acetyl-CoA:carbon-dioxide ligase (ADP-forming), EC 6.4.1.2
   H(+) + malonyl-CoA(5-) + ADP + phosphate <=> acetyl-CoA(4-) + ATP + bicarbonate  (intracellular)
   Genes: LMOG_00121 or LMOG_00122 or LMOG_00350 or LMOG_00351

17. ATP:pyruvate,phosphate phosphotransferase, EC 2.7.9.1
   pyruvate + ATP + phosphate <=> H(+) + diphosphate(3-) + AMP + phosphoenolpyruvate  (intracellular)
   Genes: LMOG_01374

18. ATP:pyruvate,water phosphotransferase, EC 2.7.9.2
   H2O + pyruvate + ATP <=> 2 H(+) + AMP + phosphoenolpyruvate + phosphate  (intracellular)
   Genes: LMOG_02670 or LMOG_00125

19. citrate hydro-lyase (cis-aconitate-forming), EC 4.2.1.3, 4.2.1.4
   H2O + cis-aconitate(3-) <=> citrate  (intracellular)
   Genes: LMOG_00046

20. Succinate:(acceptor) oxidoreductase, EC 1.3.5.1, 1.3.99.1
   H(+) + succinate(2-) + FAD <=> H(+) + FADH2 + fumarate(2-)  (intracellular)
   Genes: LMOG_02728

21. (S)-malate hydro-lyase (fumarate-forming), EC 4.2.1.2
   H2O + fumarate(2-) <=> (S)-malate  (intracellular)
   Genes: LMOG_00985

Genes: LMOG_01777, LMOG_00985, LMOG_00046, LMOG_03296, LMOG_00287, LMOG_01118, LMOG_00113, LMOG_00561, LMOG_00129, LMOG_01374, LMOG_02670, LMOG_00125, LMOG_00121, LMOG_00122, LMOG_00350, LMOG_00351, LMOG_02698, LMOG_02728, LMOG_00347, LMOG_01365, LMOG_02758, LMOG_02759, LMOG_00295, LMOG_00336, LMOG_00665, LMOG_00666, LMOG_00667, LMOG_00668, LMOG_01324, LMOG_00909, LMOG_00128, LMOG_02998